De Novo Triacylglycerol Biosynthesis TG(16:0/18:3(6Z,9Z,12Z)/20:5(5Z,8Z,11Z,14Z,17Z)) (SMP0089285, PW090305)

Organism: Rattus norvegicus
Category: Metabolic

Reactions and transport:
1. NADH + Dihydroxyacetone phosphate + Hydrogen Ion => NAD + Glycerol 3-phosphate; catalysed by Glycerol-3-phosphate dehydrogenase [NAD(+)], cytoplasmic (Gpd1l)
2. Palmityl-CoA + Glycerol 3-phosphate => Coenzyme A + LPA(16:0/0:0); catalysed by Glycerol-3-phosphate acyltransferase 2, mitochondrial (Gpat2)
3. Transport: LPA(16:0/0:0) [Mitochondrial Outer Membrane] => LPA(16:0/0:0) [Endoplasmic Reticulum Membrane]
4. LPA(16:0/0:0) + gamma-Linolenoyl-CoA => Coenzyme A + PA(16:0/18:3(6Z,9Z,12Z)); catalysed by 1-acylglycerol-3-phosphate O-acyltransferase 1
5. PA(16:0/18:3(6Z,9Z,12Z)) + Water => DG(16:0/18:3(6Z,9Z,12Z)/0:0) + Phosphate; catalysed by Lipin 2
6. Eicosapentaenoyl-CoA + DG(16:0/18:3(6Z,9Z,12Z)/0:0) => Coenzyme A + TG(16:0/18:3(6Z,9Z,12Z)/20:5(5Z,8Z,11Z,14Z,17Z)); catalysed by Diacylglycerol O-acyltransferase (Dgat1)

Linked pathways:
Glycolysis via Dihydroxyacetone phosphate

Proteins:
Glycerol-3-phosphate dehydrogenase [NAD(+)] (Gpd1l, D3ZAP9); Glycerol-3-phosphate acyltransferase 2, mitochondrial (Gpat2, D3ZI76); 1-acylglycerol-3-phosphate O-acyltransferase 1; Lipin 2; Diacylglycerol O-acyltransferase 1 (Dgat1, Q9ERM3)

Metabolites:
Coenzyme A; DG(16:0/18:3(6Z,9Z,12Z)/0:0); Dihydroxyacetone phosphate; Eicosapentaenoyl-CoA; Glycerol 3-phosphate; Hydrogen Ion; LPA(16:0/0:0); NAD; NADH; PA(16:0/18:3(6Z,9Z,12Z)); Palmityl-CoA; Phosphate; TG(16:0/18:3(6Z,9Z,12Z)/20:5(5Z,8Z,11Z,14Z,17Z)); Water; gamma-Linolenoyl-CoA

Summary:
A triglyceride (TG, triacylglycerol, TAG, or triacylglyceride) is an ester derived from glycerol and three fatty acids. Triglycerides are the main constituents of body fat in humans and other animals, as well as vegetable fat. They are also present in the blood to enable the bidirectional transference of adipose fat and blood glucose from the liver, and are a major component of human skin oils (Wikipedia). De novo biosynthesis of triglycerides is also known as the phosphatidic acid pathway, and it is mainly associated with the liver and adipose tissue. All membrane-localized enzymes are coloured dark green in the image. First, dihydroxyacetone phosphate (or glycerone phosphate) from glycolysis is used by the cytosolic enzyme glycerol-3-phosphate dehydrogenase [NAD(+)] to synthesize sn-glycerol 3-phosphate. Second, the mitochondrial outer membrane enzyme glycerol-3-phosphate acyltransferase esterifies an acyl-group to the sn-1 position of sn-glycerol 3-phosphate to form 1-acyl-sn-glycerol 3-phosphate (lysophosphatidic acid or LPA). The next three steps are localized to the endoplasmic reticulum membrane. The enzyme 1-acyl-sn-glycerol-3-phosphate acyltransferase converts LPA into phosphatidic acid (1,2-diacyl-sn-glycerol 3-phosphate) by esterifying an acyl-group to the sn-2 position of the glycerol backbone. Next, magnesium-dependent phosphatidate phosphatase catalyzes the conversion of phosphatidic acid into diacylglycerol. Last, the enzyme diacylglycerol O-acyltransferase synthesizes triacylglycerol from diacylglycerol and a fatty acyl-CoA.